Pathway: Thiamine metabolism - Streptococcus mutans LJ23 (serotype k)
KEGG pathway smj00730
Organism: Streptococcus mutans LJ23 (serotype k) (Prokaryotes > Bacteria > Bacilli > Streptococcus)
Derived from the reference map by orthology, which does not show that the pathway is active here.
Class: Metabolism > Metabolism of cofactors and vitamins

## Reactions
  Adenylyl-[sulfur-carrier protein] => Thiocarboxy-[sulfur-carrier protein]. [Enzyme]-S-sulfanylcysteine + Adenylyl-[sulfur-carrier protein] + Reduced acceptor <=> AMP + Thiocarboxy-[sulfur-carrier protein] + [Enzyme]-cysteine + Acceptor (R07461, EC 2.8.1.4). Catalysed by tRNA uracil 4-sulfurtransferase: thiI (SMULJ23_1169).
  Thiamin monophosphate => Thiamine. Thiamin monophosphate + H2O <=> Thiamine + Orthophosphate (R02135, EC 3.1.3.100). Catalysed by ribosome biogenesis GTPase / thiamine phosphate phosphatase: engC (SMULJ23_1625).
  Thiamine => Thiamin diphosphate. ATP + Thiamine <=> AMP + Thiamin diphosphate (R00619, EC 2.7.6.2). Catalysed by thiamine pyrophosphokinase: SMULJ23_1623.
  Thiamin diphosphate => Thiamin monophosphate. Thiamin diphosphate + H2O <=> Thiamin monophosphate + Orthophosphate (R00615, EC 3.6.1.-). Catalysed by ribosome biogenesis GTPase / thiamine phosphate phosphatase: engC.
  Thiamin diphosphate => Thiamin triphosphate. Thiamin diphosphate + ADP <=> Thiamin triphosphate + AMP (R11319, EC 2.7.4.3). Catalysed by adenylate kinase: adk (SMULJ23_1752).
  [Enzyme]-cysteine + L-Cysteine => [Enzyme]-S-sulfanylcysteine. [Enzyme]-cysteine + L-Cysteine <=> [Enzyme]-S-sulfanylcysteine + L-Alanine (R07460, EC 2.8.1.7). Catalysed by cysteine desulfurase: nifS2 (SMULJ23_1170), icsS1 (SMULJ23_0983).
